# Cardiolipin Biosynthesis CL(10:0/11:0/23:0/a-25:0) (SMP0176137, PW177829)

Organism: Homo sapiens
Category: Metabolic

## Description
Cardiolipin (CL) is an important component of the inner mitochondrial membrane where it constitutes about 20% of the total lipid composition. It is essential for the optimal function of numerous enzymes that are involved in mitochondrial energy metabolism (Wikipedia). Cardiolipin biosynthesis occurs mainly in the mitochondria, but there also exists an alternative synthesis route for CDP-diacylglycerol that takes place in the endoplasmic reticulum. This second route may supplement this pathway. All membrane-localized enzymes are coloured dark green in the image. First, dihydroxyacetone phosphate (or glycerone phosphate) from glycolysis is used by the cytosolic enzyme glycerol-3-phosphate dehydrogenase [NAD(+)] to synthesize sn-glycerol 3-phosphate. Second, the mitochondrial outer membrane enzyme glycerol-3-phosphate acyltransferase esterifies an acyl-group to the sn-1 position of sn-glycerol 3-phosphate to form 1-acyl-sn-glycerol 3-phosphate (lysophosphatidic acid or LPA). Third, the enzyme 1-acyl-sn-glycerol-3-phosphate acyltransferase converts LPA into phosphatidic acid (PA or 1,2-diacyl-sn-glycerol 3-phosphate) by esterifying an acyl-group to the sn-2 position of the glycerol backbone. PA is then transferred to the inner mitochondrial membrane to continue cardiolipin synthesis. Fourth, magnesium-dependent phosphatidate cytidylyltransferase catalyzes the conversion of PA into CDP-diacylglycerol. Fifth, CDP-diacylglycerol--glycerol-3-phosphate 3-phosphatidyltransferase synthesizes phosphatidylglycerophosphate (PGP). Sixth, phosphatidylglycerophosphatase and protein-tyrosine phosphatase dephosphorylates PGP to form phosphatidylglycerol (PG). Last, cardiolipin synthase catalyzes the synthesis of cardiolipin by transferring a phosphatidyl group from a second CDP-diacylglycerol to PG. It requires a divalent metal cation cofactor.

## References
PMID 16678169, PMID 21173190, PMID 22409430, PMID 18238778, PMID 16460752, PMID 24549054, PMID 7772607, PMID 14702039, PMID 17974005